AGORA 1.03 Prevotella brevis ATCC 19188: Alanine and aspartate metabolism
Organism: Prevotella brevis ATCC 19188
8 reactions and 10 genes.

- L-alanine <=> D-alanine in the cytosol. Alanine Racemase (EC 5.1.1.1), encoded by g.242253.CDS.511.
- 2 D-alanine + ATP => ADP + D-Alanyl-D-alanine + H+ + phosphate in the cytosol. D-alanine--D-alanine ligase (EC 6.3.2.4), encoded by unknown gene.
- L-aspartate(1-) + ATP + L-citrulline => AMP + N(omega)-(L-Arginino)succinate + H+ + Diphosphate in the cytosol. Argininosuccinate Synthase (EC 6.3.4.5), encoded by g.242253.CDS.2630.
- N(omega)-(L-Arginino)succinate <=> L-argininium(1+) + Fumarate in the cytosol. Argininosuccinate Lyase (EC 4.3.2.1), encoded by g.242253.CDS.1606.
- L-aspartate(1-) + ATP + L-glutamine + H2O => AMP + L-asparagine + L-glutamate(1-) + H+ + Diphosphate in the cytosol. Asparagine Synthase (Glutamine-Hydrolysing) (EC 6.3.5.4), encoded by g.242253.CDS.635.
- 2-Oxoglutarate + L-aspartate(1-) <=> L-glutamate(1-) + Oxaloacetate in the cytosol. Aspartate Transaminase (EC 2.6.1.1), encoded by g.242253.CDS.443 or g.242253.CDS.1372 or g.242253.CDS.332 or g.242253.CDS.940.
- L-aspartate(1-) + ATP + Ammonium => AMP + L-asparagine + H+ + Diphosphate in the cytosol. asparagine synthetase (EC 6.3.1.1, 6.3.5.4), encoded by g.242253.CDS.2006.
- L-aspartate(1-) => Fumarate + Ammonium in the cytosol. L-aspartase (EC 4.3.1.1), encoded by g.242253.CDS.673.

Genes: g.242253.CDS.511, g.242253.CDS.1606, g.242253.CDS.2630, g.242253.CDS.635, g.242253.CDS.2006, g.242253.CDS.673, g.242253.CDS.443, g.242253.CDS.1372, g.242253.CDS.332, g.242253.CDS.940